output_orthofinder_from_ec042 (PaulineGHG/aucomana): glycolysis I (from glucose 6-phosphate)
Organism: an organism or community that the file does not name
12 reactions and 18 genes.

- 2-phospho-D-glycerate <=> H2O + phosphoenolpyruvate in the cytosol. enolase, encoded by c3344.
- phosphoenolpyruvate + ADP + H+ => pyruvate + ATP in the cytosol. pyruvate kinase I, encoded by (c2268) or (c2071).
- H2O + ATP + pyruvate <=> 2 H+ + phosphate + phosphoenolpyruvate + AMP in the cytosol. phosphoenolpyruvate synthase (pyruvate, water dikinase (PEP synthase), encoded by c2098.
- 2-phospho-D-glycerate <=> 3-phospho-D-glycerate in the cytosol. phosphoglycerate mutase 2, encoded by (c4438) or (c5482).
- 3-phospho-D-glycerate + ATP <=> 3-phospho-D-glyceroyl phosphate + ADP in the cytosol. phosphoglycerate kinase, encoded by c3504.
- D-glyceraldehyde 3-phosphate + phosphate + NAD+ <=> H+ + 3-phospho-D-glyceroyl phosphate + NADH in the cytosol. glyceraldehyde-3-phosphate dehydrogenase C, encoded by (c1843) or (c2184).
- 2-phospho-D-glycerate <=> 3-phospho-D-glycerate in the cytosol. 2,3-bisphosphoglycerate-dependent phosphoglycerate mutase, encoded by (c5482) or (c0831) or (c4438).
- D-glucopyranose 6-phosphate <=> β-D-fructofuranose 6-phosphate in the cytosol. glucose-6-phosphate isomerase, encoded by c4991.
- ATP + β-D-fructofuranose 6-phosphate => H+ + ADP + β-D-fructose 1,6-bisphosphate in the cytosol. 6-phosphofructokinase isozyme 1, encoded by (c4867) or (c2121).
- β-D-fructose 1,6-bisphosphate <=> glycerone phosphate + D-glyceraldehyde 3-phosphate in the cytosol. fructose-bisphosphate aldolase class 2, encoded by (c3503) or (c2623).
- D-glyceraldehyde 3-phosphate <=> glycerone phosphate in the cytosol. triosephosphate isomerase, encoded by c4871.
- β-D-fructose 1,6-bisphosphate + H2O => phosphate + β-D-fructofuranose 6-phosphate in the cytosol. fructose-1,6-bisphosphatase class II, encoded by (c5329) or (c4877).